Pentose phosphate pathway in an organism or community that the file does not name
Subsystem of SRR9205783.asm1 (Gibbons-Lab/2021_microbiome_course_data), a genome-scale metabolic model of an organism or community that the file does not name. It holds 15 reactions and 18 genes.
The model file names no subsystems; reactions are grouped by the subsystem or pathway that their identifiers have in BiGG, VMH, KEGG or MetaCyc, so a group may be only a fragment of its pathway.

reaction | equation | compartment | EC | gene rule | PMID
Glucose 6-phosphate dehydrogenase | D-Glucose 6-phosphate + Nicotinamide adenine dinucleotide phosphate ⇌ 6-phospho-D-glucono-1,5-lactone + H+ + Nicotinamide adenine dinucleotide phosphate - reduced | cytosol | 1.1.1.363, 1.1.1.49 | k141_69_5 | -
6-phosphogluconolactonase | 6-phospho-D-glucono-1,5-lactone + H2O → 6-Phospho-D-gluconate + H+ | cytosol | 3.1.1.31 | k141_108_6 or k141_38_93 or k141_69_4 or k141_69_5 or k141_77_11 | -
6-phosphogluconate dehydratase | 6-Phospho-D-gluconate → 2-Dehydro-3-deoxy-D-gluconate 6-phosphate + H2O | cytosol | 4.2.1.12 | k141_19_50 | -
2-dehydro-3-deoxy-phosphogluconate aldolase | 2-Dehydro-3-deoxy-D-gluconate 6-phosphate → Glyceraldehyde 3-phosphate + Pyruvate | cytosol | 4.1.2.14, 4.1.2.55 | k141_9_4 | -
Transaldolase | Glyceraldehyde 3-phosphate + Sedoheptulose 7-phosphate ⇌ D-Erythrose 4-phosphate + D-Fructose 6-phosphate | cytosol | 2.2.1.2 | k141_56_3 | -
Sedoheptulose 1,7-bisphosphate D-glyceraldehyde-3-phosphate-lyase | Sedoheptulose 1,7-bisphosphate ⇌ Dihydroxyacetone phosphate + D-Erythrose 4-phosphate | cytosol | 4.1.2.13 | k141_85_13 | -
Transketolase | D-Erythrose 4-phosphate + D-Xylulose 5-phosphate ⇌ D-Fructose 6-phosphate + Glyceraldehyde 3-phosphate | cytosol | 2.2.1.1 | k141_35_64 | -
Transketolase | Alpha-D-Ribose 5-phosphate + D-Xylulose 5-phosphate ⇌ Glyceraldehyde 3-phosphate + Sedoheptulose 7-phosphate | cytosol | 2.2.1.1 | k141_35_64 | -
Phosphofructokinase (s7p) | ATP + Sedoheptulose 7-phosphate → ADP + H+ + Sedoheptulose 1,7-bisphosphate | cytosol | 2.7.1.11 | k141_122_29 or k141_19_35 | -
Sedoheptulose-bisphosphatase | H2O + Sedoheptulose 1,7-bisphosphate → Phosphate + Sedoheptulose 7-phosphate | cytosol | 3.1.3.11, 3.1.3.37 | k141_69_12 | -
Phosphogluconate dehydrogenase | 6-Phospho-D-gluconate + Nicotinamide adenine dinucleotide phosphate → CO2 + Nicotinamide adenine dinucleotide phosphate - reduced + D-Ribulose 5-phosphate | cytosol | 1.1.1.351, 1.1.1.44 | k141_69_6 | -
Ribulose 5-phosphate 3-epimerase | D-Ribulose 5-phosphate ⇌ D-Xylulose 5-phosphate | cytosol | 5.1.3.1 | k141_23_25 | -
Ribose-5-phosphate isomerase | Alpha-D-Ribose 5-phosphate ⇌ D-Ribulose 5-phosphate | cytosol | 5.3.1.6 | k141_35_63 or k141_74_82 | -
Glucose 6 phosphate isomerase | D-Glucose 6-phosphate ⇌ Beta D glucose 6 phosphate | cytosol | 5.1.3.15, 5.3.1.9 | k141_19_95 | -
Beta-D-Glucose-6-phosphate NADP+ 1-oxoreductase | Beta D glucose 6 phosphate + Nicotinamide adenine dinucleotide phosphate → 6-phospho-D-glucono-1,5-lactone + H+ + Nicotinamide adenine dinucleotide phosphate - reduced | cytosol | 1.1.1.363, 1.1.1.49 | k141_69_5 | -